Path2Models BMID000000141026: Ubiquinone and other terpenoid-quinone biosynthesis
Organism: Methylococcus capsulatus (strain ATCC 33009 / NCIMB 11132 / Bath)
20 reactions and 13 genes.
The model assigns no subsystems; reactions are grouped by the KEGG pathway of their KEGG reaction, so a group may be only a fragment of its pathway. Arrows are two-way because the pipeline did not curate directions.

1. S-adenosyl-L-methionine:3-(all-trans-octaprenyl)benzene-1,2-diol 2-O-methyltransferase (MNXR3953_i), EC 2.1.1.222, 2.1.1.64
   H(+) + 2-methoxy-6-(all-trans-octaprenyl)phenol + S-adenosyl-L-homocysteine <-> S-adenosyl-L-methionine + 3-(all-trans-octaprenyl)benzene-1,2-diol  (intracellular)
   Genes: MCA_RS05740 [MCA1164] or ubiG [MCA1272]

2. R04987 (MNXR15867_i), EC 1.14.13.-
   3-(all-trans-octaprenyl)benzene-1,2-diol + H2O + NADP(+) <-> H(+) + 2-octaprenylphenol + dioxygen + NADPH  (intracellular)
   Genes: MCA_RS09195 [MCA1871] or ubiB [MCA2019]

3. 3-octaprenyl-4-hydroxybenzoate carboxy-lyase (MNXR3978_i), EC 4.1.1.-
   H(+) + 4-hydroxy-3-octaprenylbenzoate <-> CO(2) + 2-octaprenylphenol  (intracellular)
   Genes: MCA_RS06120 [MCA1240] or ubiD [MCA3063]

4. 4-hydroxy-3-polyprenylbenzoate carboxy-lyase (MNXR59754_i), EC 4.1.1.-
   H(+) + 4-Hydroxy-3-polyprenylbenzoate <-> CO(2) + 2-Polyprenylphenol  (intracellular)
   Genes: MCA_RS06120 [MCA1240] or ubiD [MCA3063]

5. 2-polyprenylphenol,NADPH:oxygen oxidoreductase (6-hydroxylating) (MNXR18370_i)
   H2O + NADP(+) + 2-Polyprenyl-6-hydroxyphenol <-> H(+) + dioxygen + 2-Polyprenylphenol + NADPH  (intracellular)
   Genes: MCA_RS09195 [MCA1871] or ubiB [MCA2019]

6. R08773 (MNXR18374_i), EC 1.14.13.-
   H2O + 2-Polyprenyl-6-methoxy-1,4-benzoquinone <-> dioxygen + 2-Polyprenyl-6-methoxyphenol  (intracellular)
   Genes: ubiH [MCA2769]

7. S-adenosyl-L-methionine:3-polyprenylcatechol 1-O-methyltransferase (MNXR18371_i), EC 2.1.1.222
   H(+) + S-adenosyl-L-homocysteine + 2-Polyprenyl-6-methoxyphenol <-> S-adenosyl-L-methionine + 2-Polyprenyl-6-hydroxyphenol  (intracellular)
   Genes: MCA_RS05740 [MCA1164] or ubiG [MCA1272]

8. R08781 (MNXR60921_i), EC 2.1.1.114, 2.1.1.64
   S-adenosyl-L-homocysteine + Ubiquinone <-> S-adenosyl-L-methionine + 2-Polyprenyl-3-methyl-5-hydroxy-6-methoxy-1,4-benzoquinone  (intracellular)
   Genes: MCA_RS05740 [MCA1164] or ubiG [MCA1272]

9. R08775 (MNXR60918_i), EC 1.14.13.-
   H2O + NADP(+) + 2-Polyprenyl-3-methyl-5-hydroxy-6-methoxy-1,4-benzoquinone <-> H(+) + dioxygen + NADPH + 2-Polyprenyl-3-methyl-6-methoxy-1,4-benzoquinone  (intracellular)
   Genes: MCA_RS08640 [MCA1754]

10. R08774 (MNXR60917_i), EC 2.1.1.201
   S-adenosyl-L-homocysteine + 2-Polyprenyl-3-methyl-6-methoxy-1,4-benzoquinone <-> S-adenosyl-L-methionine + 2-Polyprenyl-6-methoxy-1,4-benzoquinone  (intracellular)
   Genes: ubiE [MCA2017]

11. R05614 (MNXR59897_i), EC 2.1.1.64
   H(+) + S-adenosyl-L-homocysteine + Ubiquinone-8 <-> S-adenosyl-L-methionine + 5-hydroxy-6-methoxy-3-methyl-2-octaprenyl-1,4-benzoquinone  (intracellular)
   Genes: MCA_RS05740 [MCA1164] or ubiG [MCA1272]

12. 2-Octaprenyl-3-methyl-6-methoxy-1,4-benzoquinone ,NADPH2:oxygen oxidoreductase (MNXR60025_i), EC 1.14.13.-
   H2O + NADP(+) + 5-hydroxy-6-methoxy-3-methyl-2-octaprenyl-1,4-benzoquinone <-> H(+) + dioxygen + NADPH + 2-Octaprenyl-3-methyl-6-methoxy-1,4-benzoquinone  (intracellular)
   Genes: MCA_RS08640 [MCA1754]

13. methyltransferase (MNXR56039_i), EC 2.1.1.163, 2.1.1.201
   H(+) + S-adenosyl-L-homocysteine + 2-Octaprenyl-3-methyl-6-methoxy-1,4-benzoquinone <-> S-adenosyl-L-methionine + 6-methoxy-2-octaprenyl-1,4-benzoquinone  (intracellular)
   Genes: ubiE [MCA2017]

14. R04989 (MNXR36135_i), EC 1.14.13.-
   2-methoxy-6-(all-trans-octaprenyl)phenol + dioxygen + NADPH <-> 6-methoxy-2-octaprenyl-1,4-benzoquinone + H2O + NADP(+)  (intracellular)
   Genes: ubiH [MCA2769]

15. R06859 (MNXR60302_i), EC 2.1.1.163
   H(+) + Phylloquinone + S-adenosyl-L-homocysteine <-> S-adenosyl-L-methionine + demethylphylloquinone  (intracellular)
   Genes: ubiE [MCA2017]

16. S-adenosyl-L-methione:demethylmenaquinone methyltransferase (MNXR59755_i), EC 2.1.1.163
   H(+) + S-adenosyl-L-homocysteine + Menaquinone <-> S-adenosyl-L-methionine + 2-Demethylmenaquinone  (intracellular)
   Genes: ubiE [MCA2017]

17. L-tyrosine:2-oxoglutarate aminotransferase (MNXR32524_i), EC 2.6.1.1, 2.6.1.5, 2.6.1.57, 2.6.1.9
   2-oxoglutarate + L-tyrosine zwitterion <-> 3-(4-hydroxyphenyl)pyruvate + L-glutamate  (intracellular)
   Genes: MCA_RS10785 [MCA2202] or hisC [MCA1113] or hisC [MCA1417]

18. chorismate pyruvate-lyase (4-hydroxybenzoate-forming) (MNXR1161_i), EC 4.1.3.40
   4-hydroxybenzoate + pyruvate <-> chorismate(2-)  (intracellular)
   Genes: MCA_RS06580 [MCA1335]

19. Polyisopentenylpyrolinate:4-hydroxybenzoate nonaprenyltransferase (MNXR59756_i), EC 2.5.1.-, 2.5.1.39
   H(+) + diphosphate(3-) + 4-Hydroxy-3-polyprenylbenzoate <-> 4-hydroxybenzoate + all-trans-Polyprenyl diphosphate  (intracellular)
   Genes: ubiA [MCA1336]

20. all-trans-octaprenyl-diphosphate:4-hydroxybenzoate 3-octaprenyltransferase (MNXR55621_i), EC 2.5.1.-, 2.5.1.39
   4-hydroxybenzoate + all-trans-Octaprenyl diphosphate <-> diphosphate(3-) + 4-hydroxy-3-octaprenylbenzoate  (intracellular)
   Genes: ubiA [MCA1336]